One subsystem of blankName (saracardoso/Metabolic_Models), a genome-scale metabolic model of Homo sapiens: 4034 reactions and 586 genes (part 21 of 21).

3916. Transport of Sphingomyelin (D18:1/18:0)
   Sm (D18:1/18:0), Sphingomyelin [cytosol] => Sm (D18:1/18:0), Sphingomyelin [extracellular] Closed in the default model.

3917. Transport of Sphingomyelin (D18:1/18:0), Vescicular
   Sm (D18:1/18:0), Sphingomyelin [extracellular] => Sm (D18:1/18:0), Sphingomyelin [cytosol]
   Evidence: PMID 11581500, 10856719 Closed in the default model.

3918. Transport of Sphingomyelin (D18:1/18:0), Active, EC 3.6.3.44
   ATP [cytosol] + H2O [cytosol] + Sm (D18:1/18:0), Sphingomyelin [cytosol] => ADP [cytosol] + H+ [cytosol] + Pi [cytosol] + Sm (D18:1/18:0), Sphingomyelin [extracellular]
   Genes: ABCB1 or ABCC1 Closed in the default model.

3919. Transport of Sphingomyelin (D18:1/18:1)
   Sm (D18:1/18:1), Sphingomyelin [cytosol] => Sm (D18:1/18:1), Sphingomyelin [extracellular] Closed in the default model.

3920. Transport of Sphingomyelin (D18:1/18:1), Vescicular
   Sm (D18:1/18:1), Sphingomyelin [extracellular] => Sm (D18:1/18:1), Sphingomyelin [cytosol]
   Evidence: PMID 11581500, 10856719 Closed in the default model.

3921. Transport of Sphingomyelin (D18:1/18:1), Active, EC 3.6.3.44
   ATP [cytosol] + H2O [cytosol] + Sm (D18:1/18:1), Sphingomyelin [cytosol] => ADP [cytosol] + H+ [cytosol] + Pi [cytosol] + Sm (D18:1/18:1), Sphingomyelin [extracellular]
   Genes: ABCB1 or ABCC1 Closed in the default model.

3922. Transport of Sphingomyelin (D18:1/20:0)
   Sm (D18:1/20:0), Sphingomyelin [cytosol] => Sm (D18:1/20:0), Sphingomyelin [extracellular] Closed in the default model.

3923. Transport of Sphingomyelin (D18:1/20:0), Vescicular
   Sm (D18:1/20:0), Sphingomyelin [extracellular] => Sm (D18:1/20:0), Sphingomyelin [cytosol]
   Evidence: PMID 11581500, 10856719 Closed in the default model.

3924. Transport of Sphingomyelin (D18:1/20:0), Active, EC 3.6.3.44
   ATP [cytosol] + H2O [cytosol] + Sm (D18:1/20:0), Sphingomyelin [cytosol] => ADP [cytosol] + H+ [cytosol] + Pi [cytosol] + Sm (D18:1/20:0), Sphingomyelin [extracellular]
   Genes: ABCB1 or ABCC1 Closed in the default model.

3925. Transport of Sphingomyelin (D18:1/20:1)
   Sm (D18:1/20:1), Sphingomyelin [cytosol] => Sm (D18:1/20:1), Sphingomyelin [extracellular] Closed in the default model.

3926. Transport of Sphingomyelin (D18:1/20:1), Vescicular
   Sm (D18:1/20:1), Sphingomyelin [extracellular] => Sm (D18:1/20:1), Sphingomyelin [cytosol]
   Evidence: PMID 11581500, 10856719 Closed in the default model.

3927. Transport of Sphingomyelin (D18:1/20:1), Active, EC 3.6.3.44
   ATP [cytosol] + H2O [cytosol] + Sm (D18:1/20:1), Sphingomyelin [cytosol] => ADP [cytosol] + H+ [cytosol] + Pi [cytosol] + Sm (D18:1/20:1), Sphingomyelin [extracellular]
   Genes: ABCB1 or ABCC1 Closed in the default model.

3928. Transport of Sphingomyelin (D18:1/21:0)
   Sm (D18:1/21:0), Sphingomyelin [cytosol] => Sm (D18:1/21:0), Sphingomyelin [extracellular] Closed in the default model.

3929. Transport of Sphingomyelin (D18:1/21:0), Vescicular
   Sm (D18:1/21:0), Sphingomyelin [extracellular] => Sm (D18:1/21:0), Sphingomyelin [cytosol]
   Evidence: PMID 11581500, 10856719 Closed in the default model.

3930. Transport of Sphingomyelin (D18:1/21:0), Active, EC 3.6.3.44
   ATP [cytosol] + H2O [cytosol] + Sm (D18:1/21:0), Sphingomyelin [cytosol] => ADP [cytosol] + H+ [cytosol] + Pi [cytosol] + Sm (D18:1/21:0), Sphingomyelin [extracellular]
   Genes: ABCB1 or ABCC1 Closed in the default model.

3931. Transport of Sphingomyelin (D18:1/22:0)
   Sm (D18:1/22:0), Sphingomyelin [cytosol] => Sm (D18:1/22:0), Sphingomyelin [extracellular] Closed in the default model.

3932. Transport of Sphingomyelin (D18:1/22:0), Vescicular Transport
   Sm (D18:1/22:0), Sphingomyelin [extracellular] => Sm (D18:1/22:0), Sphingomyelin [cytosol]
   Evidence: PMID 11581500, 10856719 Closed in the default model.

3933. Transport of Sphingomyelin (D18:1/22:0), Active Transport, EC 3.6.3.44
   ATP [cytosol] + H2O [cytosol] + Sm (D18:1/22:0), Sphingomyelin [cytosol] => ADP [cytosol] + H+ [cytosol] + Pi [cytosol] + Sm (D18:1/22:0), Sphingomyelin [extracellular]
   Genes: ABCB1 or ABCC1 Closed in the default model.

3934. Transport of Sphingomyelin (D18:1/22:1), EC 2.3.1.13
   Sm (D18:1/22:1), Sphingomyelin [cytosol] => Sm (D18:1/22:1), Sphingomyelin [extracellular] Closed in the default model.

3935. Transport of Sphingomyelin (D18:1/22:1), Vescicular
   Sm (D18:1/22:1), Sphingomyelin [extracellular] => Sm (D18:1/22:1), Sphingomyelin [cytosol]
   Evidence: PMID 11581500, 10856719 Closed in the default model.

3936. Transport of Sphingomyelin (D18:1/22:1), Active, EC 3.6.3.44
   ATP [cytosol] + H2O [cytosol] + Sm (D18:1/22:1), Sphingomyelin [cytosol] => ADP [cytosol] + H+ [cytosol] + Pi [cytosol] + Sm (D18:1/22:1), Sphingomyelin [extracellular]
   Genes: ABCB1 or ABCC1 Closed in the default model.

3937. Transport of Sphingomyelin (D18:1/23:0)
   Sm (D18:1/23:0), Sphingomyelin [cytosol] => Sm (D18:1/23:0), Sphingomyelin [extracellular] Closed in the default model.

3938. Transport of Sphingomyelin (D18:1/23:0), Vescicular
   Sm (D18:1/23:0), Sphingomyelin [extracellular] => Sm (D18:1/23:0), Sphingomyelin [cytosol]
   Evidence: PMID 11581500, 10856719 Closed in the default model.

3939. Transport of Sphingomyelin (D18:1/23:0), Active, EC 3.6.3.44
   ATP [cytosol] + H2O [cytosol] + Sm (D18:1/23:0), Sphingomyelin [cytosol] => ADP [cytosol] + H+ [cytosol] + Pi [cytosol] + Sm (D18:1/23:0), Sphingomyelin [extracellular]
   Genes: ABCB1 or ABCC1 Closed in the default model.

3940. Transport of Sphingomyelin (D18:0/24:0)
   Sm (D18:0/24:0), Sphingomyelin [cytosol] => Sm (D18:0/24:0), Sphingomyelin [extracellular] Closed in the default model.

3941. Transport of Sphingomyelin (D18:0/24:0), Vescicular Transport
   Sm (D18:0/24:0), Sphingomyelin [extracellular] => Sm (D18:0/24:0), Sphingomyelin [cytosol]
   Evidence: PMID 11581500, 10856719 Closed in the default model.

3942. Transport of Sphingomyelin (D18:0/24:0), Active Transport, EC 3.6.3.44
   ATP [cytosol] + H2O [cytosol] + Sm (D18:0/24:0), Sphingomyelin [cytosol] => ADP [cytosol] + H+ [cytosol] + Pi [cytosol] + Sm (D18:0/24:0), Sphingomyelin [extracellular]
   Genes: ABCB1 or ABCC1 Closed in the default model.

3943. Transport of Sphingomyelin (D18:0/25:0)
   Sm (D18:0/25:0), Sphingomyelin [cytosol] => Sm (D18:0/25:0), Sphingomyelin [extracellular] Closed in the default model.

3944. Transport of Sphingomyelin (D18:0/25:0), Vescicular Transport
   Sm (D18:0/25:0), Sphingomyelin [extracellular] => Sm (D18:0/25:0), Sphingomyelin [cytosol]
   Evidence: PMID 11581500, 10856719 Closed in the default model.

3945. Transport of Sphingomyelin (D18:0/25:0), Active Transport, EC 3.6.3.44
   ATP [cytosol] + H2O [cytosol] + Sm (D18:0/25:0), Sphingomyelin [cytosol] => ADP [cytosol] + H+ [cytosol] + Pi [cytosol] + Sm (D18:0/25:0), Sphingomyelin [extracellular]
   Genes: ABCB1 or ABCC1 Closed in the default model.

3946. Transport of 2-Hydroxy-Isocaproate, Extracellular, Uptake, EC 3.6.3.44
   2-Hydroxy-Isocaproate [extracellular] => 2-Hydroxy-Isocaproate [cytosol] Closed in the default model.

3947. Transport of 2-Hydroxy-Isocaproate, Extracellular, Secretion
   2-Hydroxy-Isocaproate [cytosol] => 2-Hydroxy-Isocaproate [extracellular] Closed in the default model.

3948. Facilitated Diffusion via Aquaporin into Extracellular Space, EC 3.6.3.44
   methylamine [cytosol] => methylamine [extracellular]
   Genes: AQP8
   Evidence: PMID 15948717 Closed in the default model.

3949. Transport via Proton Antiport (Ammonium Transporter Rh Type C Or Type B) into Extracellular Space
   H+ [cytosol] + methylamine [extracellular] <=> H+ [extracellular] + methylamine [cytosol]
   Genes: RHBG or RHCG

3950. Uptake via Octn2 Transporter into Extracellular Space
   Na+ [extracellular] + hexadecenoylcarnitine(9) [extracellular] => hexadecenoylcarnitine(9) [cytosol] + Na+ [cytosol]
   Genes: SLC1A5 or SLC22A5
   Evidence: PMID 9685390, 11306651 Closed in the default model.

3951. Passive Diffusion into Extracellular Space
   hexadecenoylcarnitine(9) [cytosol] <=> hexadecenoylcarnitine(9) [extracellular]
   Evidence: PMID 26037250

3952. Transport As Vitamin D
   calcitriol [extracellular] => calcitriol [cytosol]
   Genes: NPC1L1 or SCARB1 or CD36

3953. Assumed Passive Diffusion into Extracellular Space
   calcitriol [cytosol] => calcitriol [extracellular] Closed in the default model.

3954. Transport of Apo B, Extracellular
   apoB100 [cytosol] => apoB100 [extracellular] Closed in the default model.

3955. Transport of Apo B, Extracellular
   apoB100 [extracellular] => apoB100 [cytosol] Closed in the default model.

3956. Transport of Apo C1, Extracellular
   apoC1 [cytosol] => apoC1 [extracellular] Closed in the default model.

3957. Transport of Apo C1, Extracellular
   apoC1 [extracellular] => apoC1 [cytosol] Closed in the default model.

3958. Transport of Apo C2, Extracellular
   apoC2 [cytosol] => apoC2 [extracellular] Closed in the default model.

3959. Transport of Apo C2, Extracellular
   apoC2 [extracellular] => apoC2 [cytosol] Closed in the default model.

3960. Transport of Apo C3, Extracellular
   apoC3 [cytosol] => apoC3 [extracellular] Closed in the default model.

3961. Transport of Apo C3, Extracellular
   apoC3 [extracellular] => apoC3 [cytosol] Closed in the default model.

3962. Transport of Apo E, Extracellular
   apoE [cytosol] => apoE [extracellular]

3963. Transport of Apo E, Extracellular
   apoE [extracellular] => apoE [cytosol] Closed in the default model.

3964. 12-Dehydrocholic acid ABC bile acid transporter
   ATP [cytosol] + H2O [cytosol] + 12-Dehydrocholic acid; 12-Oxodeoxycholic acid; 12oxo-3alpha,7alpha-Dihydroxy-5beta-cholan-24-oic acid [cytosol] => ADP [cytosol] + H+ [cytosol] + Pi [cytosol] + 12-Dehydrocholic acid; 12-Oxodeoxycholic acid; 12oxo-3alpha,7alpha-Dihydroxy-5beta-cholan-24-oic acid [extracellular]
   Genes: ABCC2 or ABCB11 or ABCC3 or ABCC4
   Evidence: PMID 25210150, 26579438, 23506869 Closed in the default model.

3965. 12-Dehydrocholic acid transport via bicarbonate countertransport
   HCO3- [cytosol] + 12-Dehydrocholic acid; 12-Oxodeoxycholic acid; 12oxo-3alpha,7alpha-Dihydroxy-5beta-cholan-24-oic acid [extracellular] => HCO3- [extracellular] + 12-Dehydrocholic acid; 12-Oxodeoxycholic acid; 12oxo-3alpha,7alpha-Dihydroxy-5beta-cholan-24-oic acid [cytosol]
   Genes: SLCO1B3 or SLCO1B1 or SLC51A or SLC51B
   Evidence: PMID 25210150, 26579438 Closed in the default model.

3966. 12-Dehydrocholic acid transport via sodium cotransport
   2 Na+ [extracellular] + 12-Dehydrocholic acid; 12-Oxodeoxycholic acid; 12oxo-3alpha,7alpha-Dihydroxy-5beta-cholan-24-oic acid [extracellular] => 2 Na+ [cytosol] + 12-Dehydrocholic acid; 12-Oxodeoxycholic acid; 12oxo-3alpha,7alpha-Dihydroxy-5beta-cholan-24-oic acid [cytosol]
   Genes: SLC10A1 or SLC10A2
   Evidence: PMID 25210150, 26579438 Closed in the default model.

3967. 3-Dehydrochenodeoxycholic acid ABC bile acid transporter
   ATP [cytosol] + H2O [cytosol] + 3-Dehydrochenodeoxychollyc acid; 7oxo-3alpha-hydroxy-5beta-cholan-24-oic acid [cytosol] => ADP [cytosol] + H+ [cytosol] + Pi [cytosol] + 3-Dehydrochenodeoxychollyc acid; 7oxo-3alpha-hydroxy-5beta-cholan-24-oic acid [extracellular]
   Genes: ABCC2 or ABCB11 or ABCC3 or ABCC4
   Evidence: PMID 25210150, 26579438, 23506869 Closed in the default model.

3968. 3-Dehydrochenodeoxycholic acid transport via bicarbonate countertransport
   HCO3- [cytosol] + 3-Dehydrochenodeoxychollyc acid; 7oxo-3alpha-hydroxy-5beta-cholan-24-oic acid [extracellular] => HCO3- [extracellular] + 3-Dehydrochenodeoxychollyc acid; 7oxo-3alpha-hydroxy-5beta-cholan-24-oic acid [cytosol]
   Genes: SLCO1B3 or SLCO1B1 or SLC51A or SLC51B
   Evidence: PMID 25210150, 26579438 Closed in the default model.

3969. 3-Dehydrochenodeoxycholic acid transport via sodium cotransport
   2 Na+ [extracellular] + 3-Dehydrochenodeoxychollyc acid; 7oxo-3alpha-hydroxy-5beta-cholan-24-oic acid [extracellular] => 2 Na+ [cytosol] + 3-Dehydrochenodeoxychollyc acid; 7oxo-3alpha-hydroxy-5beta-cholan-24-oic acid [cytosol]
   Genes: SLC10A1 or SLC10A2
   Evidence: PMID 25210150, 26579438 Closed in the default model.

3970. 3-Dehydrocholic acid  ABC bile acid transporter
   ATP [cytosol] + H2O [cytosol] + 3-Dehydrocholic acid; 3oxo-7alpha,12alpha-Dihydroxy-5beta-cholan-24-oic acid [cytosol] => ADP [cytosol] + H+ [cytosol] + Pi [cytosol] + 3-Dehydrocholic acid; 3oxo-7alpha,12alpha-Dihydroxy-5beta-cholan-24-oic acid [extracellular]
   Genes: ABCC2 or ABCB11 or ABCC3 or ABCC4
   Evidence: PMID 25210150, 26579438, 23506869 Closed in the default model.

3971. 3-Dehydrocholic acid  transport via bicarbonate countertransport
   HCO3- [cytosol] + 3-Dehydrocholic acid; 3oxo-7alpha,12alpha-Dihydroxy-5beta-cholan-24-oic acid [extracellular] => HCO3- [extracellular] + 3-Dehydrocholic acid; 3oxo-7alpha,12alpha-Dihydroxy-5beta-cholan-24-oic acid [cytosol]
   Genes: SLCO1B3 or SLCO1B1 or SLC51A or SLC51B
   Evidence: PMID 25210150, 26579438 Closed in the default model.

3972. 3-Dehydrocholic acid  transport via sodium cotransport
   2 Na+ [extracellular] + 3-Dehydrocholic acid; 3oxo-7alpha,12alpha-Dihydroxy-5beta-cholan-24-oic acid [extracellular] => 2 Na+ [cytosol] + 3-Dehydrocholic acid; 3oxo-7alpha,12alpha-Dihydroxy-5beta-cholan-24-oic acid [cytosol]
   Genes: SLC10A1 or SLC10A2
   Evidence: PMID 25210150, 26579438 Closed in the default model.

3973. 3-dehydro-deoxycholic acid ABC bile acid transporter
   ATP [cytosol] + H2O [cytosol] + 3-dehydro-Deoxycholate [cytosol] => ADP [cytosol] + H+ [cytosol] + Pi [cytosol] + 3-dehydro-Deoxycholate [extracellular]
   Genes: ABCC2 or ABCB11 or ABCC3
   Evidence: PMID 25210150, 26579438 Closed in the default model.

3974. 3-dehydro-deoxycholic acid transport via bicarbonate countertransport
   HCO3- [cytosol] + 3-dehydro-Deoxycholate [extracellular] => HCO3- [extracellular] + 3-dehydro-Deoxycholate [cytosol]
   Genes: SLCO1B3 or SLCO1B1 or SLC51A or SLC51B
   Evidence: PMID 25210150, 26579438 Closed in the default model.

3975. 3-dehydro-deoxycholic acid transport via sodium cotransport
   2 Na+ [extracellular] + 3-dehydro-Deoxycholate [extracellular] => 2 Na+ [cytosol] + 3-dehydro-Deoxycholate [cytosol]
   Genes: SLC10A1 or SLC10A2
   Evidence: PMID 25210150, 26579438 Closed in the default model.

3976. 3-dehydro-lithocholic acid ABC bile acid transporter
   ATP [cytosol] + H2O [cytosol] + 3-dehydro-Lithocholate [cytosol] => ADP [cytosol] + H+ [cytosol] + Pi [cytosol] + 3-dehydro-Lithocholate [extracellular]
   Genes: ABCC2 or ABCB11 or ABCC3
   Evidence: PMID 25210150, 26579438 Closed in the default model.

3977. 3-dehydro-lithocholic acid transport via bicarbonate countertransport
   HCO3- [cytosol] + 3-dehydro-Lithocholate [extracellular] => HCO3- [extracellular] + 3-dehydro-Lithocholate [cytosol]
   Genes: SLCO1B3 or SLCO1B1 or SLC51A or SLC51B
   Evidence: PMID 25210150, 26579438 Closed in the default model.

3978. 3-dehydro-lithocholic acid transport via sodium cotransport
   2 Na+ [extracellular] + 3-dehydro-Lithocholate [extracellular] => 2 Na+ [cytosol] + 3-dehydro-Lithocholate [cytosol]
   Genes: SLC10A1 or SLC10A2
   Evidence: PMID 25210150, 26579438 Closed in the default model.

3979. 7-Dehydrochenodeoxycholic acid ABC bile acid transporter
   ATP [cytosol] + H2O [cytosol] + 7-Dehydrochenodeoxycholic acid; 7oxo-3alpha-hydroxy-5beta-cholan-24-oic acid [cytosol] => ADP [cytosol] + H+ [cytosol] + Pi [cytosol] + 7-Dehydrochenodeoxycholic acid; 7oxo-3alpha-hydroxy-5beta-cholan-24-oic acid [extracellular]
   Genes: ABCC2 or ABCB11 or ABCC3 or ABCC4
   Evidence: PMID 25210150, 26579438, 23506869 Closed in the default model.

3980. 7-Dehydrochenodeoxycholic acid transport via bicarbonate countertransport
   HCO3- [cytosol] + 7-Dehydrochenodeoxycholic acid; 7oxo-3alpha-hydroxy-5beta-cholan-24-oic acid [extracellular] => HCO3- [extracellular] + 7-Dehydrochenodeoxycholic acid; 7oxo-3alpha-hydroxy-5beta-cholan-24-oic acid [cytosol]
   Genes: SLCO1B3 or SLCO1B1 or SLC51A or SLC51B
   Evidence: PMID 25210150, 26579438 Closed in the default model.

3981. 7-Dehydrochenodeoxycholic acid transport via sodium cotransport
   2 Na+ [extracellular] + 7-Dehydrochenodeoxycholic acid; 7oxo-3alpha-hydroxy-5beta-cholan-24-oic acid [extracellular] => 2 Na+ [cytosol] + 7-Dehydrochenodeoxycholic acid; 7oxo-3alpha-hydroxy-5beta-cholan-24-oic acid [cytosol]
   Genes: SLC10A1 or SLC10A2
   Evidence: PMID 25210150, 26579438 Closed in the default model.

3982. 7-Dehydrocholic acid ABC bile acid transporter
   ATP [cytosol] + H2O [cytosol] + 7-Dehydrocholic acid; 7-Oxodeoxycholic acid; 7oxo-3alpha,12alpha-Dihydroxy-5beta-cholan-24-oic acid [cytosol] => ADP [cytosol] + H+ [cytosol] + Pi [cytosol] + 7-Dehydrocholic acid; 7-Oxodeoxycholic acid; 7oxo-3alpha,12alpha-Dihydroxy-5beta-cholan-24-oic acid [extracellular]
   Genes: ABCC2 or ABCB11 or ABCC3 or ABCC4
   Evidence: PMID 25210150, 26579438, 23506869 Closed in the default model.

3983. 7-Dehydrocholic acid transport via bicarbonate countertransport
   HCO3- [cytosol] + 7-Dehydrocholic acid; 7-Oxodeoxycholic acid; 7oxo-3alpha,12alpha-Dihydroxy-5beta-cholan-24-oic acid [extracellular] => HCO3- [extracellular] + 7-Dehydrocholic acid; 7-Oxodeoxycholic acid; 7oxo-3alpha,12alpha-Dihydroxy-5beta-cholan-24-oic acid [cytosol]
   Genes: SLCO1B3 or SLCO1B1 or SLC51A or SLC51B
   Evidence: PMID 25210150, 26579438 Closed in the default model.

3984. 7-Dehydrocholic acid transport via sodium cotransport
   2 Na+ [extracellular] + 7-Dehydrocholic acid; 7-Oxodeoxycholic acid; 7oxo-3alpha,12alpha-Dihydroxy-5beta-cholan-24-oic acid [extracellular] => 2 Na+ [cytosol] + 7-Dehydrocholic acid; 7-Oxodeoxycholic acid; 7oxo-3alpha,12alpha-Dihydroxy-5beta-cholan-24-oic acid [cytosol]
   Genes: SLC10A1 or SLC10A2
   Evidence: PMID 25210150, 26579438 Closed in the default model.

3985. Cholic acid 3-sulfate ABC bile acid transporter
   ATP [cytosol] + H2O [cytosol] + Cholic acid 3-sulfate [cytosol] => ADP [cytosol] + H+ [cytosol] + Pi [cytosol] + Cholic acid 3-sulfate [extracellular]
   Genes: ABCC2 or ABCC3 or ABCG2 or ABCC4
   Evidence: PMID 19131563, 25210150 Closed in the default model.

3986. Cholic acid 3-sulfate transport via bicarbonate countertransport
   HCO3- [cytosol] + Cholic acid 3-sulfate [extracellular] => HCO3- [extracellular] + Cholic acid 3-sulfate [cytosol]
   Genes: SLCO1B3 or SLCO1B1
   Evidence: PMID 19131563 Closed in the default model.

3987. Coprostanol ABC bile acid transporter
   ATP [cytosol] + H2O [cytosol] + Coprostanol [cytosol] => ADP [cytosol] + H+ [cytosol] + Pi [cytosol] + Coprostanol [extracellular]
   Genes: ABCC2 or ABCB11 or ABCC3 or ABCC4
   Evidence: PMID 25210150, 26579438, 23506869 Closed in the default model.

3988. Coprostanol transport via bicarbonate countertransport
   HCO3- [cytosol] + Coprostanol [extracellular] => HCO3- [extracellular] + Coprostanol [cytosol]
   Genes: SLCO1B3 or SLCO1B1 or SLC51A or SLC51B
   Evidence: PMID 25210150, 26579438 Closed in the default model.

3989. Coprostanol transport via sodium cotransport
   2 Na+ [extracellular] + Coprostanol [extracellular] => 2 Na+ [cytosol] + Coprostanol [cytosol]
   Genes: SLC10A1 or SLC10A2
   Evidence: PMID 25210150, 26579438 Closed in the default model.

3990. Deoxycholic acid 3-sulfate ABC bile acid transporter
   ATP [cytosol] + H2O [cytosol] + Deoxycholic acid 3-sulfate [cytosol] => ADP [cytosol] + H+ [cytosol] + Pi [cytosol] + Deoxycholic acid 3-sulfate [extracellular]
   Genes: ABCC2 or ABCC3 or ABCG2 or ABCC4
   Evidence: PMID 19131563, 25210150 Closed in the default model.

3991. Deoxycholic acid 3-sulfate transport via bicarbonate countertransport
   HCO3- [cytosol] + Deoxycholic acid 3-sulfate [extracellular] => HCO3- [extracellular] + Deoxycholic acid 3-sulfate [cytosol]
   Genes: SLCO1B3 or SLCO1B1
   Evidence: PMID 19131563 Closed in the default model.

3992. Glycocholic acid 3-sulfate ABC bile acid transporter
   ATP [cytosol] + H2O [cytosol] + Glycocholic acid 3-sulfate [cytosol] => ADP [cytosol] + H+ [cytosol] + Pi [cytosol] + Glycocholic acid 3-sulfate [extracellular]
   Genes: ABCC2 or ABCC3 or ABCG2 or ABCC4
   Evidence: PMID 19131563, 25210150 Closed in the default model.

3993. Glycocholic acid 3-sulfate transport via bicarbonate countertransport
   HCO3- [cytosol] + Glycocholic acid 3-sulfate [extracellular] => HCO3- [extracellular] + Glycocholic acid 3-sulfate [cytosol]
   Genes: SLCO1B3 or SLCO1B1
   Evidence: PMID 19131563 Closed in the default model.

3994. Glycochenodeoxycholic acid 3-sulfate ABC bile acid transporter
   ATP [cytosol] + H2O [cytosol] + Glycochenodeoxycholic acid 3-sulfate [cytosol] => ADP [cytosol] + H+ [cytosol] + Pi [cytosol] + Glycochenodeoxycholic acid 3-sulfate [extracellular]
   Genes: ABCC2 or ABCC3 or ABCG2 or ABCC4
   Evidence: PMID 19131563, 25210150 Closed in the default model.

3995. Glycochenodeoxycholic acid 3-sulfate via bicarbonate countertransport
   HCO3- [cytosol] + Glycochenodeoxycholic acid 3-sulfate [extracellular] => HCO3- [extracellular] + Glycochenodeoxycholic acid 3-sulfate [cytosol]
   Genes: SLCO1B3 or SLCO1B1
   Evidence: PMID 19131563 Closed in the default model.

3996. Glycodeoxycholic acid 3-sulfate ABC bile acid transporter
   ATP [cytosol] + H2O [cytosol] + Glycodeoxycholic acid 3-sulfate [cytosol] => ADP [cytosol] + H+ [cytosol] + Pi [cytosol] + Glycodeoxycholic acid 3-sulfate [extracellular]
   Genes: ABCC2 or ABCC3 or ABCG2 or ABCC4
   Evidence: PMID 19131563, 25210150 Closed in the default model.

3997. Glycodeoxycholic acid 3-sulfate via bicarbonate countertransport
   HCO3- [cytosol] + Glycodeoxycholic acid 3-sulfate [extracellular] => HCO3- [extracellular] + Glycodeoxycholic acid 3-sulfate [cytosol]
   Genes: SLCO1B3 or SLCO1B1
   Evidence: PMID 19131563 Closed in the default model.

3998. Glycoursodeoxycholic acid 3-sulfate ABC bile acid transporter
   ATP [cytosol] + H2O [cytosol] + Glycoursodeoxycholic acid 3-sulfate [cytosol] => ADP [cytosol] + H+ [cytosol] + Pi [cytosol] + Glycoursodeoxycholic acid 3-sulfate [extracellular]
   Genes: ABCC2 or ABCC3 or ABCG2 or ABCC4
   Evidence: PMID 19131563, 25210150 Closed in the default model.

3999. Glycoursodeoxycholic acid 3-sulfate via bicarbonate countertransport
   HCO3- [cytosol] + Glycoursodeoxycholic acid 3-sulfate [extracellular] => HCO3- [extracellular] + Glycoursodeoxycholic acid 3-sulfate [cytosol]
   Genes: SLCO1B3 or SLCO1B1
   Evidence: PMID 19131563 Closed in the default model.

4000. hyocholic acid ABC bile acid transporter
   ATP [cytosol] + H2O [cytosol] + Hyocholic acid; gamma-Muricholate [cytosol] => ADP [cytosol] + H+ [cytosol] + Pi [cytosol] + Hyocholic acid; gamma-Muricholate [extracellular]
   Genes: ABCC2 or ABCB11 or ABCC3
   Evidence: PMID 25210150, 26579438 Closed in the default model.

4001. hyocholic acid transport via bicarbonate countertransport
   HCO3- [cytosol] + Hyocholic acid; gamma-Muricholate [extracellular] => HCO3- [extracellular] + Hyocholic acid; gamma-Muricholate [cytosol]
   Genes: SLCO1B3 or SLCO1B1 or SLC51A or SLC51B
   Evidence: PMID 25210150, 26579438 Closed in the default model.

4002. Bile salt transport (hyocholic acid)
   Hyocholic acid; gamma-Muricholate [cytosol] => Hyocholic acid; gamma-Muricholate [endoplasmic reticulum]
   Evidence: PMID 15975683 Closed in the default model.

4003. hyocholic acid transport via sodium cotransport
   2 Na+ [extracellular] + Hyocholic acid; gamma-Muricholate [extracellular] => 2 Na+ [cytosol] + Hyocholic acid; gamma-Muricholate [cytosol]
   Genes: SLC10A1 or SLC10A2
   Evidence: PMID 25210150, 26579438 Closed in the default model.

4004. Isochenodeoxycholic acid ABC bile acid transporter
   ATP [cytosol] + H2O [cytosol] + Isochenodeoxycholic acid; 3beta,7alpha-Dihydroxy-5beta-cholanic acid [cytosol] => ADP [cytosol] + H+ [cytosol] + Pi [cytosol] + Isochenodeoxycholic acid; 3beta,7alpha-Dihydroxy-5beta-cholanic acid [extracellular]
   Genes: ABCC2 or ABCB11 or ABCC3 or ABCC4
   Evidence: PMID 25210150, 26579438, 23506869 Closed in the default model.

4005. Isochenodeoxycholic acid transport via bicarbonate countertransport
   HCO3- [cytosol] + Isochenodeoxycholic acid; 3beta,7alpha-Dihydroxy-5beta-cholanic acid [extracellular] => HCO3- [extracellular] + Isochenodeoxycholic acid; 3beta,7alpha-Dihydroxy-5beta-cholanic acid [cytosol]
   Genes: SLCO1B3 or SLCO1B1 or SLC51A or SLC51B
   Evidence: PMID 25210150, 26579438 Closed in the default model.

4006. Isochenodeoxycholic acid transport via sodium cotransport
   2 Na+ [extracellular] + Isochenodeoxycholic acid; 3beta,7alpha-Dihydroxy-5beta-cholanic acid [extracellular] => 2 Na+ [cytosol] + Isochenodeoxycholic acid; 3beta,7alpha-Dihydroxy-5beta-cholanic acid [cytosol]
   Genes: SLC10A1 or SLC10A2
   Evidence: PMID 25210150, 26579438 Closed in the default model.

4007. Isocholic acid ABC bile acid transporter
   ATP [cytosol] + H2O [cytosol] + Isochenodeoxycholic acid; 3beta,7alpha,12alpha-Trihydroxy-5beta-cholanic acid [cytosol] => ADP [cytosol] + H+ [cytosol] + Pi [cytosol] + Isochenodeoxycholic acid; 3beta,7alpha,12alpha-Trihydroxy-5beta-cholanic acid [extracellular]
   Genes: ABCC2 or ABCB11 or ABCC3 or ABCC4
   Evidence: PMID 25210150, 26579438, 23506869 Closed in the default model.

4008. Isocholic acid transport via bicarbonate countertransport
   HCO3- [cytosol] + Isochenodeoxycholic acid; 3beta,7alpha,12alpha-Trihydroxy-5beta-cholanic acid [extracellular] => HCO3- [extracellular] + Isochenodeoxycholic acid; 3beta,7alpha,12alpha-Trihydroxy-5beta-cholanic acid [cytosol]
   Genes: SLCO1B3 or SLCO1B1 or SLC51A or SLC51B
   Evidence: PMID 25210150, 26579438 Closed in the default model.

4009. Isocholic acid transport via sodium cotransport
   2 Na+ [extracellular] + Isochenodeoxycholic acid; 3beta,7alpha,12alpha-Trihydroxy-5beta-cholanic acid [extracellular] => 2 Na+ [cytosol] + Isochenodeoxycholic acid; 3beta,7alpha,12alpha-Trihydroxy-5beta-cholanic acid [cytosol]
   Genes: SLC10A1 or SLC10A2
   Evidence: PMID 25210150, 26579438 Closed in the default model.

4010. Lithocholic acid 3-sulfate ABC bile acid transporter
   ATP [cytosol] + H2O [cytosol] + Lithocholic acid 3-sulfate [cytosol] => ADP [cytosol] + H+ [cytosol] + Pi [cytosol] + Lithocholic acid 3-sulfate [extracellular]
   Genes: ABCC2 or ABCC3 or ABCG2 or ABCC4
   Evidence: PMID 19131563, 25210150 Closed in the default model.

4011. Lithocholic acid 3-sulfate transport via bicarbonate countertransport
   HCO3- [cytosol] + Lithocholic acid 3-sulfate [extracellular] => HCO3- [extracellular] + Lithocholic acid 3-sulfate [cytosol]
   Genes: SLCO1B3 or SLCO1B1
   Evidence: PMID 19131563 Closed in the default model.

4012. Taurocholic acid 3-sulfate ABC bile acid transporter
   ATP [cytosol] + H2O [cytosol] + Taurocholic acid 3-sulfate [cytosol] => ADP [cytosol] + H+ [cytosol] + Pi [cytosol] + Taurocholic acid 3-sulfate [extracellular]
   Genes: ABCC2 or ABCC3 or ABCG2 or ABCC4
   Evidence: PMID 19131563, 25210150 Closed in the default model.

4013. Taurocholic acid 3-sulfate transport via bicarbonate countertransport
   HCO3- [cytosol] + Taurocholic acid 3-sulfate [extracellular] => HCO3- [extracellular] + Taurocholic acid 3-sulfate [cytosol]
   Genes: SLCO1B3 or SLCO1B1
   Evidence: PMID 19131563 Closed in the default model.

4014. Taurochenodeoxycholic acid 3-sulfate ABC bile acid transporter
   ATP [cytosol] + H2O [cytosol] + Taurochenodeoxycholic acid 3-sulfate [cytosol] => ADP [cytosol] + H+ [cytosol] + Pi [cytosol] + Taurochenodeoxycholic acid 3-sulfate [extracellular]
   Genes: ABCC2 or ABCC3 or ABCG2 or ABCC4
   Evidence: PMID 19131563, 25210150 Closed in the default model.

4015. Taurochenodeoxycholic acid 3-sulfate transport via bicarbonate countertransport
   HCO3- [cytosol] + Taurochenodeoxycholic acid 3-sulfate [extracellular] => HCO3- [extracellular] + Taurochenodeoxycholic acid 3-sulfate [cytosol]
   Genes: SLCO1B3 or SLCO1B1
   Evidence: PMID 19131563 Closed in the default model.

4016. Taurodeoxycholic acid 3-sulfate ABC bile acid transporter
   ATP [cytosol] + H2O [cytosol] + Taurodeoxycholic acid 3-sulfate [cytosol] => ADP [cytosol] + H+ [cytosol] + Pi [cytosol] + Taurodeoxycholic acid 3-sulfate [extracellular]
   Genes: ABCC2 or ABCC3 or ABCG2 or ABCC4
   Evidence: PMID 19131563, 25210150 Closed in the default model.

4017. Taurodeoxycholic acid 3-sulfate transport via bicarbonate countertransport
   HCO3- [cytosol] + Taurodeoxycholic acid 3-sulfate [extracellular] => HCO3- [extracellular] + Taurodeoxycholic acid 3-sulfate [cytosol]
   Genes: SLCO1B3 or SLCO1B1
   Evidence: PMID 19131563 Closed in the default model.

4018. taurohyocholic acid ABC bile acid transporter
   ATP [cytosol] + H2O [cytosol] + Taurohyocholic acid; N-(3alpha,6alpha,7alpha-Trihydroxy-5beta-cholan-24-oyl)taurine [cytosol] => ADP [cytosol] + H+ [cytosol] + Pi [cytosol] + Taurohyocholic acid; N-(3alpha,6alpha,7alpha-Trihydroxy-5beta-cholan-24-oyl)taurine [extracellular]
   Genes: ABCC2 or ABCB11 or ABCC3
   Evidence: PMID 25210150, 26579438 Closed in the default model.

4019. taurohyocholic acid transport via bicarbonate countertransport
   HCO3- [cytosol] + Taurohyocholic acid; N-(3alpha,6alpha,7alpha-Trihydroxy-5beta-cholan-24-oyl)taurine [extracellular] => HCO3- [extracellular] + Taurohyocholic acid; N-(3alpha,6alpha,7alpha-Trihydroxy-5beta-cholan-24-oyl)taurine [cytosol]
   Genes: SLCO1B3 or SLCO1B1 or SLC51A or SLC51B
   Evidence: PMID 25210150, 26579438 Closed in the default model.

4020. taurohyocholic acid transport via sodium cotransport
   2 Na+ [extracellular] + Taurohyocholic acid; N-(3alpha,6alpha,7alpha-Trihydroxy-5beta-cholan-24-oyl)taurine [extracellular] => 2 Na+ [cytosol] + Taurohyocholic acid; N-(3alpha,6alpha,7alpha-Trihydroxy-5beta-cholan-24-oyl)taurine [cytosol]
   Genes: SLC10A1 or SLC10A2
   Evidence: PMID 25210150, 26579438 Closed in the default model.

4021. Tauroursodeoxycholic acid 3-sulfate ABC bile acid transporter
   ATP [cytosol] + H2O [cytosol] + Tauroursodeoxycholic acid 3-sulfate [cytosol] => ADP [cytosol] + H+ [cytosol] + Pi [cytosol] + Tauroursodeoxycholic acid 3-sulfate [extracellular]
   Genes: ABCC2 or ABCC3 or ABCG2 or ABCC4
   Evidence: PMID 19131563, 25210150 Closed in the default model.

4022. Tauroursodeoxycholic acid 3-sulfate transport via bicarbonate countertransport
   HCO3- [cytosol] + Tauroursodeoxycholic acid 3-sulfate [extracellular] => HCO3- [extracellular] + Tauroursodeoxycholic acid 3-sulfate [cytosol]
   Genes: SLCO1B3 or SLCO1B1
   Evidence: PMID 19131563 Closed in the default model.

4023. Ursocholic acid ABC bile acid transporter
   ATP [cytosol] + H2O [cytosol] + Ursocholic acid; 3alpha,7beta,12alpha-Trihydroxy-5beta-cholan-24-oic acid; 3alpha,7beta,12alpha-Trihydroxy-5beta-cholanic acid; 7beta-Hydroxyisocholic acid; 7-Epicholic acid [cytosol] => ADP [cytosol] + H+ [cytosol] + Pi [cytosol] + Ursocholic acid; 3alpha,7beta,12alpha-Trihydroxy-5beta-cholan-24-oic acid; 3alpha,7beta,12alpha-Trihydroxy-5beta-cholanic acid; 7beta-Hydroxyisocholic acid; 7-Epicholic acid [extracellular]
   Genes: ABCC2 or ABCB11 or ABCC3 or ABCC4
   Evidence: PMID 25210150, 26579438, 23506869 Closed in the default model.

4024. Ursocholic acid transport via bicarbonate countertransport
   HCO3- [cytosol] + Ursocholic acid; 3alpha,7beta,12alpha-Trihydroxy-5beta-cholan-24-oic acid; 3alpha,7beta,12alpha-Trihydroxy-5beta-cholanic acid; 7beta-Hydroxyisocholic acid; 7-Epicholic acid [extracellular] => HCO3- [extracellular] + Ursocholic acid; 3alpha,7beta,12alpha-Trihydroxy-5beta-cholan-24-oic acid; 3alpha,7beta,12alpha-Trihydroxy-5beta-cholanic acid; 7beta-Hydroxyisocholic acid; 7-Epicholic acid [cytosol]
   Genes: SLCO1B3 or SLCO1B1 or SLC51A or SLC51B
   Evidence: PMID 25210150, 26579438 Closed in the default model.

4025. Ursocholic acid transport via sodium cotransport
   2 Na+ [extracellular] + Ursocholic acid; 3alpha,7beta,12alpha-Trihydroxy-5beta-cholan-24-oic acid; 3alpha,7beta,12alpha-Trihydroxy-5beta-cholanic acid; 7beta-Hydroxyisocholic acid; 7-Epicholic acid [extracellular] => 2 Na+ [cytosol] + Ursocholic acid; 3alpha,7beta,12alpha-Trihydroxy-5beta-cholan-24-oic acid; 3alpha,7beta,12alpha-Trihydroxy-5beta-cholanic acid; 7beta-Hydroxyisocholic acid; 7-Epicholic acid [cytosol]
   Genes: SLC10A1 or SLC10A2
   Evidence: PMID 25210150, 26579438 Closed in the default model.

4026. MAR10082
   ATP [cytosol] + H2O [cytosol] + omega-muricholic acid [cytosol] => ADP [cytosol] + H+ [cytosol] + Pi [cytosol] + omega-muricholic acid [extracellular]
   Genes: ABCB11 or ABCC3
   Evidence: PMID 17404808, 19498215 Closed in the default model.

4027. MAR10118
   2 Na+ [extracellular] + omega-muricholic acid [extracellular] => 2 Na+ [cytosol] + omega-muricholic acid [cytosol]
   Genes: SLC10A1
   Evidence: PMID 17404808, 19498215 Closed in the default model.

4028. MAR10103
   ATP [cytosol] + H2O [cytosol] + hyocholic acid [cytosol] => ADP [cytosol] + H+ [cytosol] + Pi [cytosol] + hyocholic acid [extracellular]
   Genes: ABCB11 or ABCC3
   Evidence: PMID 17404808, 19498215 Closed in the default model.

4029. MAR10119
   2 Na+ [extracellular] + hyocholic acid [extracellular] => 2 Na+ [cytosol] + hyocholic acid [cytosol]
   Genes: SLC10A1
   Evidence: PMID 17404808, 19498215 Closed in the default model.

4030. MAR10110
   ATP [cytosol] + H2O [cytosol] + dehydrocholic acid [cytosol] => ADP [cytosol] + H+ [cytosol] + Pi [cytosol] + dehydrocholic acid [extracellular]
   Genes: ABCB11 or ABCC3
   Evidence: PMID 17404808, 19498215 Closed in the default model.

4031. MAR10120
   2 Na+ [extracellular] + dehydrocholic acid [extracellular] => 2 Na+ [cytosol] + dehydrocholic acid [cytosol]
   Genes: SLC10A1
   Evidence: PMID 17404808, 19498215 Closed in the default model.

4032. MAR10125
   ATP [cytosol] + H2O [cytosol] + tauro-hyodeoxycholic acid [cytosol] => ADP [cytosol] + H+ [cytosol] + Pi [cytosol] + tauro-hyodeoxycholic acid [extracellular]
   Genes: ABCB11 or ABCC3
   Evidence: PMID 17404808, 19498215 Closed in the default model.

4033. MAR10127
   2 Na+ [extracellular] + tauro-hyodeoxycholic acid [extracellular] => 2 Na+ [cytosol] + tauro-hyodeoxycholic acid [cytosol]
   Genes: SLC10A1
   Evidence: PMID 17404808, 19498215 Closed in the default model.

Boundary reactions, extracellular, both ways: lathosterol.

Subsystem: Transport reactions